1496.3075.PATRIC.KEGGprot.bhi (csbl/cdifficile_diet_interactions): Exchange and demand reactions
Organism: an organism or community that the file does not name
48 reactions.

Boundary reactions, extracellular, both ways: Fe2+; L-Arginine; L-Histidine; L-Methionine; Sucrose; Phosphate; L-Proline; HYXN; BIOT; L-Tryptophan; L-Leucine; L-Phenylalanine; Folate; Riboflavin; Cl-; K+; Nitrate; Nitrite; Mn2+; Na+; L-Lysine; L-Glutamate; L-Tyrosine; Trithionate; PAN; Co2+; Nicotinamide; L-Isoleucine; Sulfite; Cytosine; L-Valine; Pyridoxol; Ca2+; Mg; H+; D-mannose-6-phosphate; Menaquinol 8; H2O; L-Alanine; L-Asparagine; L-Aspartate; L-Cysteine; L-Glutamine; Glycine; L-Serine; L-Threonine; D-Glucose.
Boundary reactions, cytosol, leaves the system: Biomass.